AGORA2 Enterococcus faecalis UAA902: Glycine, serine, alanine, and threonine metabolism
Organism: Enterococcus faecalis UAA902
12 reactions and 10 genes.

reaction | equation | compartment | EC | gene rule | PMID
ASPKi: aspartate kinase, irreversible | L-aspartate + ATP => 4-Phospho-L-aspartate + ADP | cytosol | - | 1157371.3.321.peg | -
ASAD: aspartate-semialdehyde dehydrogenase | L-Aspartate 4-semialdehyde + NADP+ + phosphate <=> 4-Phospho-L-aspartate + H+ + NADPH | cytosol | 1.2.1.11 | 1157371.3.1159_2.peg | -
GCCb: glycine cleavage complex | S-Aminomethyldihydrolipoylprotein + 5,6,7,8-Tetrahydrofolate => Dihydrolipolprotein + 5,10-Methylenetetrahydrofolate + Ammonium | cytosol | 2.1.2.10 | SCG_RS13910 and unknown gene | -
GCCc: glycine-cleavage complex | Dihydrolipolprotein + NAD+ => H+ + Lipoylprotein + NADH | cytosol | 1.8.1.4 | (unknown gene and SCG_RS13910) or unknown genes and SCG_RS13910) | -
GHMT2r: Glycine Hydroxymethyltransferase, Reversible | L-serine + 5,6,7,8-Tetrahydrofolate <=> Glycine + H2O + 5,10-Methylenetetrahydrofolate | cytosol | 2.1.2.1 | 1157371.3.2097.peg | -
HSDx: homoserine dehydrogenase (NADH) | L-homoserine + NAD+ <=> L-Aspartate 4-semialdehyde + H+ + NADH | cytosol | 1.1.1.3 | 1157371.3.2012.peg | -
HSDy: homoserine dehydrogenase (NADPH) | L-homoserine + NADP+ <=> L-Aspartate 4-semialdehyde + H+ + NADPH | cytosol | 1.1.1.3 | 1157371.3.2012.peg | -
HSK: homoserine kinase | ATP + L-homoserine => ADP + H+ + O-phosphonato-L-homoserine(2-) | cytosol | 2.7.1.39 | 1157371.3.2010_6.peg | -
THRS: Threonine Synthase | H2O + O-phosphonato-L-homoserine(2-) => phosphate + L-threonine | cytosol | 4.2.3.1 | 1157371.3.2011.peg | -
THRD_L: L-Threonine Deaminase | L-threonine => 2-Oxobutanoate + Ammonium | cytosol | 4.3.1.19 | 1157371.3.2124_1.peg | -
PGCDr: 3-Phospho-D-glycerateNAD+ 2-oxidoreductase | 3-Phospho-D-glycerate + NAD+ <=> 3-phosphonatooxypyruvate(3-) + H+ + NADH | cytosol | 1.1.1.95 | 1157371.3.2576.peg | -
SPTc: serine-pyruvate aminotransferase | Pyruvate + L-serine <=> L-alanine + 3-hydroxypyruvate | cytosol | 2.6.1.51 | SCG_RS15750 and SCG_RS15750 | -

Genes: 1157371.3.1159_2.peg, 1157371.3.321.peg, SCG_RS13910, 1157371.3.2097.peg, 1157371.3.2012.peg, 1157371.3.2010_6.peg, 1157371.3.2576.peg, SCG_RS15750, 1157371.3.2124_1.peg, 1157371.3.2011.peg